seleno-amino acid detoxification and volatilization I in an organism or community that the file does not name
Subsystem of B_wexlerae (DriesClose/Validation-PaRMMoSaHN), a genome-scale metabolic model of an organism or community that the file does not name. It holds 6 reactions and 4 genes.

1. S-Adenosyl-L-methionine:L-methionine S-methyltransferase, EC 2.1.1.12
   L-Methionine + S-Adenosyl-L-methionine <=> S-Adenosyl-homocysteine + S-Methyl-L-methionine  (cytosol)
   Genes: KMAKEL_02550

2. L-methionine methanethiol-lyase (deaminating;2-oxobutanoate-forming), EC 4.4.1.11
   H2O + L-Methionine => NH3 + MTTL + 2-Oxobutyrate  (cytosol)
   Genes: KMAKEL_01360 or KMAKEL_02960 or KMAKEL_12675

3. Selenomethionine methanethiol-lyase (deaminating), EC 4.4.1.11
   H2O + Selenomethionine <=> NH3 + 2-Oxobutyrate + Methaneselenol  (cytosol)
   Genes: KMAKEL_01360 or KMAKEL_02960 or KMAKEL_12675

4. L-methionine methanethiol-lyase, EC 4.4.1.11
   L-Methionine <=> MTTL + 2-Aminobut-2-enoate  (cytosol)
   Genes: KMAKEL_01360 or KMAKEL_02960 or KMAKEL_12675

5. 2-Aminobut-2-enoate aminohydrolase (spontaneous), EC 4.4.1.2
   H2O + 2-Aminobut-2-enoate => NH3 + 2-Oxobutyrate  (cytosol)
   Genes: KMAKEL_01360 or KMAKEL_02960 or KMAKEL_12675

6. S-Adenosyl-L-methionine:L-methionine S-methyltransferase, EC 2.1.1.12
   S-Adenosyl-L-methionine + Selenomethionine => S-Adenosyl-homocysteine + Se-Methylselenomethionine  (cytosol)
   Genes: KMAKEL_02550